Path2Models BMID000000140268: Reactions with no subsystem (part 4 of 6)
Organism: Salmonella enterica subsp. enterica serovar Typhi str. Ty2
889 reactions and 579 genes.

reaction | equation | compartment | EC | gene rule | PMID
MNXR64024_i | H(+) + a cis,cis-delta5,23-3-oxo-C42:2-[acp] + NADPH ⇌ a cis,cis-delta5,23-3-hydroxyC42:2-[acp] + NADP(+) | intracellular | 1.1.1.100 | MetaCyc_GH9O_2325_MONOMER | -
MNXR64017_i | H(+) + a cis,cis-delta15,33-3-oxo-C52:2-[acp] + NADPH ⇌ a cis,cis-delta15,33-3-hydroxy C52:2-[acp] + NADP(+) | intracellular | 1.1.1.100 | MetaCyc_GH9O_2325_MONOMER | -
MNXR23932_i | H(+) + a 3-oxo-stearoyl-[acp] + NADPH ⇌ a (R)-3-hydroxystearoyl-[acp] + NADP(+) | intracellular | 1.1.1.100 | MetaCyc_GH9O_2325_MONOMER | -
MNXR64080_i | H(+) + a cis-delta5-3-oxo-C24:1-[acp] + NADPH ⇌ a cis-delta5-3-hydroxyC24:1-[acp] + NADP(+) | intracellular | 1.1.1.100 | MetaCyc_GH9O_2325_MONOMER | -
MNXR64056_i | H(+) + a cis,cis-delta7,25-3-oxo-C44:2-[acp] + NADPH ⇌ a cis,cis-delta7,25-3-hydroxyC44:2-[acp] + NADP(+) | intracellular | 1.1.1.100 | MetaCyc_GH9O_2325_MONOMER | -
MNXR62742_i | H(+) + NADPH + a 3-oxo-docosapentaenoyl [acp] ⇌ NADP(+) + 3R-hydroxy-docosapentaenoyl [acp] | intracellular | 1.1.1.100 | MetaCyc_GH9O_2325_MONOMER | -
MNXR20969_i | H(+) + a 3-oxo-cis-Δ9-hexadecenoyl-[acp] + NADPH ⇌ a 3R-hydroxy cis Δ9-hexadecenoyl-[acp] + NADP(+) | intracellular | 1.1.1.100 | MetaCyc_GH9O_2325_MONOMER | -
MNXR20970_i | a 3R-hydroxy cis Δ9-hexadecenoyl-[acp] ⇌ a trans-Δ3-cis-Δ9-hexadecenoyl-[acp] + H2O | intracellular | 4.2.1.59 | - | -
MNXR20971_i | H(+) + a trans-Δ3-cis-Δ9-hexadecenoyl-[acp] + NADPH ⇌ NADP(+) + a palmitoleoyl-[acp] | intracellular | 1.3.1.10 | - | -
MNXR36778_i | a 3-oxo-cis-vaccenoyl-[acp] + CO(2) + holo-[acyl-carrier protein] ⇌ a palmitoleoyl-[acp] + a malonyl-[acp] | intracellular | 2.3.1.179 | MetaCyc_GH9O_590_MONOMER | -
MNXR37224_i | (KDO)2-(palmitoleoyl)-lipid IVA + holo-[acyl-carrier protein] ⇌ a palmitoleoyl-[acp] + (KDO)2-lipid IVA | intracellular | 2.3.1.- | - | -
MNXR37888_i | H2O + a palmitoleoyl-[acp] ⇌ H(+) + holo-[acyl-carrier protein] + palmitoleate | intracellular | 3.1.2.14 | - | -
MNXR64069_i | a cis,cis-delta7,25-C44:2-[acp] + a malonyl-[acp] ⇌ a cis,cis-delta9,27-3-oxo-C46:2-[acp] + CO(2) + holo-[acyl-carrier protein] | intracellular | 2.3.1.179 | MetaCyc_GH9O_590_MONOMER | -
MNXR64073_i | H(+) + a cis,cis-delta9,27-3-oxo-C46:2-[acp] + NADPH ⇌ a cis,cis-delta9,27-3-hydroxyC46:2-[acp] + NADP(+) | intracellular | 1.1.1.100 | MetaCyc_GH9O_2325_MONOMER | -
MNXR23864_i | H(+) + NADPH + a 3-oxo-hexanoyl-[acp] ⇌ an (R)-3-hydroxyhexanoyl-[acp] + NADP(+) | intracellular | 1.1.1.100 | MetaCyc_GH9O_2325_MONOMER | -
MNXR64086_i | H(+) + a cis-delta17-3-oxo-C36:1-[acp] + NADPH ⇌ a cis-delta17-3-hydroxyC36:1-[acp] + NADP(+) | intracellular | 1.1.1.100 | MetaCyc_GH9O_2325_MONOMER | -
MNXR62733_i | H(+) + NADPH + 3-oxo-eicosatrienoyl-CoA ⇌ NADP(+) + 3-hydroxy-eicosatrienoyl-CoA | intracellular | 1.1.1.100 | MetaCyc_GH9O_2325_MONOMER | -
MNXR23861_i | H(+) + NADPH + an acetoacetyl-[acp] ⇌ NADP(+) + a (R)-3-hydroxybutanoyl-[acp] | intracellular | 1.1.1.100 | MetaCyc_GH9O_2325_MONOMER | -
RXN0-7020 | 2,5-didehydro-D-gluconate + NADPH + H(+) ⇌ 2-dehydro-L-idonate + NADP(+) | intracellular | - | MetaCyc_GH9O_3352_MONOMER or MetaCyc_GH9O_3940_MONOMER | -
MNXR64075_i | H(+) + a cis,cis-delta11,23-3-oxo-C42:2-[acp] + NADPH ⇌ a cis,cis-delta11,23-3-hydroxyC42:2-[acp] + NADP(+) | intracellular | 1.1.1.100 | MetaCyc_GH9O_2325_MONOMER | -
MNXR23874_i | H(+) + NADPH + a 3-oxo-dodecanoyl-[acp] ⇌ a (R)-3-hydroxydodecanoyl-[acp] + NADP(+) | intracellular | 1.1.1.100 | MetaCyc_GH9O_2325_MONOMER | -
MNXR64058_i | H(+) + a cis,cis-delta5,17-3-oxo-C36:2-[acp] + NADPH ⇌ a cis,cis-delta5,17-3-hydroxyC36:2[acp] + NADP(+) | intracellular | 1.1.1.100 | MetaCyc_GH9O_2325_MONOMER | -
MNXR64025_i | H(+) + a cis,cis-delta17,35-3-oxo-C54:2-[acp] + NADPH ⇌ a cis,cis-delta17,35-3-hydroxyC54:2-[acp] + NADP(+) | intracellular | 1.1.1.100 | MetaCyc_GH9O_2325_MONOMER | -
MNXR23871_i | H(+) + NADPH + a 3-oxo-decanoyl-[acp] ⇌ NADP(+) + an (R)-3-hydroxydecanoyl-[acp] | intracellular | 1.1.1.100 | MetaCyc_GH9O_2325_MONOMER | -
MNXR20342_i | H2O + a trans-Δ2-decenoyl-[acp] ⇌ an (R)-3-hydroxydecanoyl-[acp] | intracellular | 4.2.1.59 | MetaCyc_GH9O_2488_MONOMER | -
MNXR63284_i | H(+) + NADPH + acetoacetyl-CoA ⇌ (R)-3-hydroxybutanoyl-CoA(4-) + NADP(+) | intracellular | 1.1.1.36 | MetaCyc_GH9O_2325_MONOMER | -
MNXR64037_i | H(+) + a cis,cis-delta9,21-3-oxo-C40:2-[acp] + NADPH ⇌ a cis,cis-delta9,21-3-hydroxyC40:2-[acp] + NADP(+) | intracellular | 1.1.1.100 | MetaCyc_GH9O_2325_MONOMER | -
MNXR23868_i | H(+) + NADPH + a 3-oxo-octanoyl-[acp] ⇌ a (R)-3-hydroxyoctanoyl-[acp] + NADP(+) | intracellular | 1.1.1.100 | MetaCyc_GH9O_2325_MONOMER | -
MNXR56780_i: hydrogen:NADP+ oxidoreductase | H(+) + NADPH ⇌ NADP(+) + H2 | intracellular | 1.12.1.2, 1.12.1.3 | MetaCyc_GH9O_1430_MONOMER or MetaCyc_GH9O_1431_MONOMER or MetaCyc_GH9O_3919_MONOMER or MetaCyc_GH9O_3920_MONOMER or MetaCyc_GH9O_3921_MONOMER or MetaCyc_GH9O_3922_MONOMER | -
MNXR62576_i | 2 H(+) + a reduced hydrogenase 3 ⇌ an oxidized hydrogenase 3 + H2 | intracellular | - | MetaCyc_GH9O_1430_MONOMER or MetaCyc_GH9O_1431_MONOMER or MetaCyc_GH9O_3919_MONOMER or MetaCyc_GH9O_3920_MONOMER or MetaCyc_GH9O_3921_MONOMER or MetaCyc_GH9O_3922_MONOMER | -
MNXR22038_i | H(+) + a reduced hydrogenase 3 + CO(2) ⇌ an oxidized hydrogenase 3 + formate | intracellular | - | - | -
MNXR2834_i: GTP 7,8-8,9-dihydrolase | H2O + GTP ⇌ H(+) + formate + 7,8-dihydroneopterin 3'-triphosphate(4-) | intracellular | 3.5.4.16 | MetaCyc_GH9O_818_MONOMER | -
MNXR20438_i | 7,8-dihydroneopterin 3'-triphosphate(4-) ⇌ 7,8-dihydromonapterin triphosphate | intracellular | 5.-.-.- | MetaCyc_GH9O_3991_MONOMER | -
MNXR63939_i | 3 H2O + 7,8-dihydromonapterin triphosphate ⇌ 2 H(+) + 7,8-dihydromonapterin + 3 phosphate | intracellular | - | - | -
MNXR62226_i | glycolaldehyde + 2-amino-6-(hydroxymethyl)-7,8-dihydropteridin-4-ol ⇌ 7,8-dihydromonapterin | intracellular | 4.1.2.25 | MetaCyc_GH9O_3991_MONOMER | -
MNXR63938_i | H(+) + NADPH + 7,8-dihydromonapterin ⇌ tetrahydromonapterin + NADP(+) | intracellular | 1.5.1.- | - | -
MNXR64011_i | H(+) + a cis,cis-delta13,31-3-oxo-C50:2-[acp] + NADPH ⇌ a cis,cis-delta13,31-3-hydroxy C50:2-[acp] + NADP(+) | intracellular | 1.1.1.100 | MetaCyc_GH9O_2325_MONOMER | -
MNXR23878_i | H(+) + NADPH + a 3-oxo-myristoyl-[acp] ⇌ NADP(+) + an (3R)-3-hydroxymyristoyl-[acp] | intracellular | 1.1.1.100 | MetaCyc_GH9O_2325_MONOMER | -
MNXR23879_i | H2O + a trans tetradec-2-enoyl-[acp] ⇌ an (3R)-3-hydroxymyristoyl-[acp] | intracellular | 4.2.1.59 | MetaCyc_GH9O_290_MONOMER | -
MNXR38093_i | H(+) + UDP-2,3-bis(3-hydroxytetradecanoyl)-D-glucosamine(2-) + holo-[acyl-carrier protein] ⇌ UDP-3-O-[(3R)-3-hydroxytetradecanoyl]-D-glucosamine(1-) + an (3R)-3-hydroxymyristoyl-[acp] | intracellular | 2.3.1.191 | MetaCyc_GH9O_288_MONOMER | -
MNXR64052_i | H(+) + a cis-delta7-3-oxo-C26:1-[acp] + NADPH ⇌ a cis-delta7-3-hydroxyC26:1-[acp] + NADP(+) | intracellular | 1.1.1.100 | MetaCyc_GH9O_2325_MONOMER | -
MNXR64065_i | H(+) + a cis,cis-delta15,27-3-oxo-C46:2-[acp] + NADPH ⇌ a cis,cis-delta15,27-3-hydroxyC46:2-[acp] + NADP(+) | intracellular | 1.1.1.100 | MetaCyc_GH9O_2325_MONOMER | -
MNXR64059_i | H(+) + a cis,cis-delta19,37-3-oxo-C56:2-[acp] + NADPH ⇌ a cis,cis-delta19,37-3-hydroxy-C56:2-[acp] + NADP(+) | intracellular | 1.1.1.100 | MetaCyc_GH9O_2325_MONOMER | -
MNXR64051_i | H(+) + a cis-delta15-3-oxo-C34:1-[acp] + NADPH ⇌ a cis-delta15-3-hydroxyC34:1-[acp] + NADP(+) | intracellular | 1.1.1.100 | MetaCyc_GH9O_2325_MONOMER | -
MNXR64039_i | H(+) + a cis-delta13-3-oxo-C32:1-[acp] + NADPH ⇌ a cis-delta13-3-hydroxyC32:1-[acp] + NADP(+) | intracellular | 1.1.1.100 | MetaCyc_GH9O_2325_MONOMER | -
MNXR23888_i | H(+) + a 3-oxo-petroslinoyl-[acp] + NADPH ⇌ a (R)-3-hydroxypetroselinoyl-[acp] + NADP(+) | intracellular | 1.1.1.100 | MetaCyc_GH9O_2325_MONOMER | -
MNXR21506_i | H(+) + a 3-oxo-glutaryl-[acp] methyl ester + NADPH ⇌ a 3R-hydroxyglutaryl-[acp] methyl ester + NADP(+) | intracellular | 1.1.1.100 | MetaCyc_GH9O_2325_MONOMER | -
MNXR21507_i | a 3R-hydroxyglutaryl-[acp] methyl ester ⇌ an enoylglutaryl-[acp] methyl ester + H2O | intracellular | 4.2.1.59 | - | -
MNXR62989_i | H(+) + NADPH + 3-oxo-docosapentaenoyl-CoA ⇌ NADP(+) + 3-hydroxy-docosapentaenoyl-CoA | intracellular | 1.1.1.100 | MetaCyc_GH9O_2325_MONOMER | -
MNXR19616_i | H(+) + NADPH + a 3-oxoacyl-[acp] ⇌ NADP(+) + a (3R)-3-hydroxyacyl-[acyl-carrier protein] | intracellular | 1.1.1.100 | MetaCyc_GH9O_2325_MONOMER | -
MNXR19611_i | H2O + a trans-2-enoyl-[acyl-carrier protein] ⇌ a (3R)-3-hydroxyacyl-[acyl-carrier protein] | intracellular | 4.2.1.59 | - | -
MNXR5632_i | H(+) + oxalatosuccinate(3-) + NADPH ⇌ D-threo-isocitrate(3-) + NADP(+) | intracellular | 1.1.1.-, 1.1.1.42 | MetaCyc_GH9O_2273_MONOMER | -
MNXR444_i | H2O + cis-aconitate(3-) ⇌ D-threo-isocitrate(3-) | intracellular | 4.2.1.3 | MetaCyc_GH9O_1536_MONOMER | -
RXN-14047 | citrate ⇌ D-threo-isocitrate(3-) | intracellular | - | MetaCyc_GH9O_196_MONOMER or MetaCyc_GH9O_1536_MONOMER | -
MNXR3069_i | D-threo-isocitrate(3-) + NADP(+) ⇌ CO(2) + 2-oxoglutarate + NADPH | intracellular | 1.1.1.42 | MetaCyc_GH9O_2273_MONOMER | -
MNXR3068_i | D-threo-isocitrate(3-) + NAD(+) ⇌ NADH(2-) + CO(2) + 2-oxoglutarate | intracellular | 1.1.1.286, 1.1.1.41 | MetaCyc_GH9O_2273_MONOMER | -
MNXR22886_i | H(+) + 3-methyl-2-oxobutanoate ⇌ CO(2) + isobutyraldehyde | intracellular | 4.1.1.72 | MetaCyc_GH9O_553_MONOMER | -
MNXR64082_i | a cis,cis-delta11,29-3-oxo-C48:2-[acp] + CO(2) + holo-[acyl-carrier protein] ⇌ a cis,cis-delta9,27-C46:2-[acp] + a malonyl-[acp] | intracellular | 2.3.1.179 | MetaCyc_GH9O_590_MONOMER | -
MNXR64071_i | a malonyl-[acp] + a cis,cis-delta19-37-C56:2-[acp] ⇌ a cis,cis-delta21,39-3-oxo-C58:2-[acp] + CO(2) + holo-[acyl-carrier protein] | intracellular | 2.3.1.179 | MetaCyc_GH9O_590_MONOMER | -
MNXR64088_i | a cis,cis-delta5,17-C36:2-[acp] + a malonyl-[acp] ⇌ a cis,cis-delta7,19-3-oxo-C38:2-[acp] + CO(2) + holo-[acyl-carrier protein] | intracellular | 2.3.1.179 | MetaCyc_GH9O_590_MONOMER | -
MNXR64048_i | a cis,cis-delta5,23-C42:2-[acp] + a malonyl-[acp] ⇌ a cis,cis-delta7,25-3-oxo-C44:2-[acp] + CO(2) + holo-[acyl-carrier protein] | intracellular | 2.3.1.179 | MetaCyc_GH9O_590_MONOMER | -
MNXR64076_i | a cis,cis-delta15,27-C46:2-[acp] + a malonyl-[acp] ⇌ a cis,cis-delta17,29-3-oxo-C48:2-[acp] + CO(2) + holo-[acyl-carrier protein] | intracellular | 2.3.1.179 | MetaCyc_GH9O_590_MONOMER | -
MNXR64010_i | a cis,cis-delta11,29-C48:2-[acp] + a malonyl-[acp] ⇌ a cis,cis-delta13,31-3-oxo-C50:2-[acp] + CO(2) + holo-[acyl-carrier protein] | intracellular | 2.3.1.179 | MetaCyc_GH9O_590_MONOMER | -
MNXR64023_i | a cis,cis-delta7,19-C38:2-[acp] + a malonyl-[acp] ⇌ a cis,cis-delta9,21-3-oxo-C40:2-[acp] + CO(2) + holo-[acyl-carrier protein] | intracellular | 2.3.1.179 | MetaCyc_GH9O_590_MONOMER | -
MNXR64055_i | a cis,cis-delta17,35-C54:2-[acp] + a malonyl-[acp] ⇌ a cis,cis-delta19,37-3-oxo-C56:2-[acp] + CO(2) + holo-[acyl-carrier protein] | intracellular | 2.3.1.179 | MetaCyc_GH9O_590_MONOMER | -
MNXR64087_i | a cis,cis-delta17,29-C48:2-[acp] + a malonyl-[acp] ⇌ a cis,cis-delta19,31-3-oxo-C50:2-[acp] + CO(2) + holo-[acyl-carrier protein] | intracellular | 2.3.1.179 | MetaCyc_GH9O_590_MONOMER | -
MNXR64060_i | a cis,cis-delta13,25-C44:2-[acp] + a malonyl-[acp] ⇌ a cis,cis-delta15,27-3-oxo-C46:2-[acp] + CO(2) + holo-[acyl-carrier protein] | intracellular | 2.3.1.179 | MetaCyc_GH9O_590_MONOMER | -
MNXR64046_i | a cis,cis-delta11,23-C42:2-[acp] + a malonyl-[acp] ⇌ a cis,cis-delta13,25-3-oxo-C44:2-[acp] + CO(2) + holo-[acyl-carrier protein] | intracellular | 2.3.1.179 | MetaCyc_GH9O_590_MONOMER | -
MNXR64030_i | a cis,cis-delta3,15-C34:2-[acp] + a malonyl-[acp] ⇌ a cis,cis-delta5,17-3-oxo-C36:2-[acp] + CO(2) + holo-[acyl-carrier protein] | intracellular | 2.3.1.179 | MetaCyc_GH9O_590_MONOMER | -
MNXR64090_i | a cis,cis-delta15,33-C52:2-[acp] + a malonyl-[acp] ⇌ a cis,cis-delta17,35-3-oxo-C54:2-[acp] + CO(2) + holo-[acyl-carrier protein] | intracellular | 2.3.1.179 | MetaCyc_GH9O_590_MONOMER | -
MNXR64081_i | a cis,cis-delta3,21-C40:2-[acp] + a malonyl-[acp] ⇌ a cis,cis-delta5,23-3-oxo-C42:2-[acp] + CO(2) + holo-[acyl-carrier protein] | intracellular | 2.3.1.179 | MetaCyc_GH9O_590_MONOMER | -
MNXR64070_i | a cis,cis-delta11,23-3-oxo-C42:2-[acp] + CO(2) + holo-[acyl-carrier protein] ⇌ a cis,cis-delta9,21-C40:2-[acp] + a malonyl-[acp] | intracellular | 2.3.1.179 | MetaCyc_GH9O_590_MONOMER | -
MNXR64016_i | a cis,cis-delta13,31-C50:2-[acp] + a malonyl-[acp] ⇌ a cis,cis-delta15,33-3-oxo-C52:2-[acp] + CO(2) + holo-[acyl-carrier protein] | intracellular | 2.3.1.179 | MetaCyc_GH9O_590_MONOMER | -
MNXR37885_i | CO(2) + a 3-oxo-palmitoyl-[acp] + holo-[acyl-carrier protein] ⇌ a myristoyl-[acp] + a malonyl-[acp] | intracellular | 2.3.1.41 | - | -
MNXR37201_i | holo-[acyl-carrier protein] + Kdo2-lipid A(6-) ⇌ (KDO)2-(lauroyl)-lipid IVA + a myristoyl-[acp] | intracellular | 2.3.1.- | MetaCyc_GH9O_1275_MONOMER | -
MNXR37202_i | (KDO)2-(palmitoleoyl-myristoyl)-lipid A + holo-[acyl-carrier protein] ⇌ a myristoyl-[acp] + (KDO)2-(palmitoleoyl)-lipid IVA | intracellular | 2.3.1.- | MetaCyc_GH9O_1275_MONOMER | -
MNXR62884_i | ATP + myristate + holo-[acyl-carrier protein] ⇌ diphosphate(3-) + AMP + a myristoyl-[acp] | intracellular | 6.2.1.20 | - | -
MNXR55353_i | diphosphate(3-) + (Z)-15-tetracosenoyl-CoA + AMP ⇌ CoA + ATP + nervonate | intracellular | 6.2.1.3 | MetaCyc_GH9O_1395_MONOMER | -
MNXR64141_i | diphosphate(3-) + AMP + a 3-methyl-branched 2,3,4-saturated fatty acyl-CoA ⇌ CoA + ATP + a 3-methyl-branched 2,3,4-saturated fatty acid | intracellular | 6.2.1.- | MetaCyc_GH9O_1395_MONOMER | -
MNXR2015_i | diphosphate(3-) + AMP + linoleoyl-CoA(4-) ⇌ CoA + linoleate + ATP | intracellular | 6.2.1.3 | MetaCyc_GH9O_1395_MONOMER | -
RXN66-483 | a 2-methyl branched 2,3,4-saturated fatty acid: + CoA + ATP ⇌ a 2-methyl branched 2,3,4-saturated fatty acyl-CoA: + diphosphate(3-) + AMP | intracellular | - | MetaCyc_GH9O_1395_MONOMER | -
MNXR62726_i | diphosphate(3-) + AMP + eicosapentaenoyl-CoA ⇌ CoA + all-cis-5,8,11,14,17-icosapentaenoate + ATP | intracellular | 6.2.1.3 | MetaCyc_GH9O_1395_MONOMER | -
MNXR55347_i | diphosphate(3-) + AMP + α-linolenoyl-CoA ⇌ CoA + ATP + alpha-linolenate | intracellular | 6.2.1.3 | MetaCyc_GH9O_1395_MONOMER | -
MNXR1994_i | caprate + CoA + ATP ⇌ diphosphate(3-) + AMP + decanoyl-CoA | intracellular | 6.2.1.3 | MetaCyc_GH9O_1395_MONOMER | -
MNXR63112_i | an oxidized electron-transfer flavoprotein + decanoyl-CoA ⇌ a reduced electron-transfer flavoprotein + trans-dec-2-enoyl-CoA | intracellular | 1.3.8.7 | MetaCyc_GH9O_1974_MONOMER or MetaCyc_GH9O_3286_MONOMER | -
MNXR62459_i | an oxidized electron-transfer flavoprotein + a medium-chain 2,3,4-saturated fatty acyl CoA ⇌ a reduced electron-transfer flavoprotein + a medium-chain trans-2,3-dehydroacyl-CoA | intracellular | 1.3.8.7 | MetaCyc_GH9O_1974_MONOMER or MetaCyc_GH9O_3286_MONOMER | -
MNXR61857_i | an oxidized electron-transfer flavoprotein + a 2,3,4-saturated fatty acyl CoA ⇌ a reduced electron-transfer flavoprotein + a trans-2-enoyl-CoA | intracellular | 1.3.8.- | MetaCyc_GH9O_1974_MONOMER or MetaCyc_GH9O_3286_MONOMER | -
MNXR20180_i | crotonoyl-CoA(4-) + a reduced electron-transfer flavoprotein ⇌ an oxidized electron-transfer flavoprotein + butanoyl-CoA | intracellular | 1.3.8.1 | - | -
MNXR63858_i | an oxidized electron-transfer flavoprotein + isovaleryl-CoA ⇌ a reduced electron-transfer flavoprotein + 3-methylcrotonyl-CoA | intracellular | 1.3.8.4 | MetaCyc_GH9O_5500_MONOMER | -
MNXR36760_i | an oxidized electron-transfer flavoprotein + 2-methylbutanoyl-CoA ⇌ a reduced electron-transfer flavoprotein + 2-methylbut-2-enoyl-CoA | intracellular | 1.3.8.5 | - | -
MNXR61623_i | acetoacetate + butanoyl-CoA ⇌ butyrate + acetoacetyl-CoA | intracellular | 2.8.3.9 | - | -
MNXR61851_i | CoA + acetoacetyl-CoA ⇌ 2 acetyl-CoA(4-) | intracellular | 2.3.1.9 | MetaCyc_GH9O_3749_MONOMER | -
MNXR63113_i | CoA + 3-oxodecanoyl-CoA ⇌ acetyl-CoA(4-) + octanoyl-CoA(4-) | intracellular | 2.3.1.16 | MetaCyc_GH9O_576_MONOMER or MetaCyc_GH9O_4928_MONOMER | -
MNXR61995_i | CoA + 3-oxo-fatty acyl-CoA(4-) ⇌ acetyl-CoA(4-) + a 2,3,4-saturated fatty acyl CoA | intracellular | 2.3.1.16 | MetaCyc_GH9O_576_MONOMER or MetaCyc_GH9O_4928_MONOMER | -
MNXR64197_i | H2O + a 2,3,4-saturated fatty acyl CoA ⇌ H(+) + CoA + a 2,3,4-saturated fatty acid | intracellular | 3.1.2.2 | - | -
MNXR61858_i | diphosphate(3-) + AMP + a 2,3,4-saturated fatty acyl CoA ⇌ CoA + ATP + a 2,3,4-saturated fatty acid | intracellular | 6.2.1.3 | MetaCyc_GH9O_1395_MONOMER | -
MNXR61853_i | CoA + a [methyl-Co(III) corrinoid Fe-S protein] + carbon monoxide ⇌ acetyl-CoA(4-) + a [Co(I) corrinoid Fe-S protein] | intracellular | 2.3.1.169 | MetaCyc_GH9O_5259_MONOMER | -
MNXR37180_i | CoA + 1-O-acetylmaltose ⇌ acetyl-CoA(4-) + beta-maltose | intracellular | 2.3.1.79 | MetaCyc_GH9O_3095_MONOMER | -
MNXR39720_i | H2O + alpha-maltotriose ⇌ beta-maltose + alpha-D-glucose | intracellular | 3.2.1.20 | MetaCyc_GH9O_3179_MONOMER or MetaCyc_GH9O_4967_MONOMER | -
MNXR61672_i | starch + H2O ⇌ glucose + beta-maltose | intracellular | 3.2.1.1 | MetaCyc_GH9O_4542_MONOMER | -
MNXR62565_i | starch + H2O ⇌ D-glucopyranose + linear maltodextrin + beta-maltose | intracellular | 3.2.1.- | MetaCyc_GH9O_4542_MONOMER | -
MNXR61690_i | alpha,alpha-trehalose + linear maltodextrin ⇌ a maltooligosyl-trehalose | intracellular | 3.2.1.141 | MetaCyc_GH9O_4542_MONOMER | -
MNXR61837_i | linear maltodextrin ⇌ a maltooligosyl-trehalose | intracellular | 5.4.99.15 | MetaCyc_GH9O_1737_MONOMER | -
MNXR62566_i | linear maltodextrin + alpha-D-glucose ⇌ linear maltodextrin + beta-maltose | intracellular | 2.4.1.25 | MetaCyc_GH9O_4362_MONOMER | -
MNXR63227_i | H2O + glycogen ⇌ linear maltodextrin | intracellular | 3.2.1.68 | MetaCyc_GH9O_1738_MONOMER | -
MNXR39733_i | beta-D-glucose + alpha-maltoheptaose ⇌ alpha-maltohexaose + beta-maltose | intracellular | - | MetaCyc_GH9O_4362_MONOMER | -
MNXR39730_i | beta-D-glucose + alpha-maltotetraose ⇌ alpha-maltotriose + beta-maltose | intracellular | 2.4.1.25 | MetaCyc_GH9O_4362_MONOMER | -
MNXR39737_i | alpha-maltotriose + alpha-D-glucose 1-phosphate(2-) ⇌ alpha-maltotetraose + phosphate | intracellular | 2.4.1.1 | MetaCyc_GH9O_4363_MONOMER | -
MNXR63884_i | H2O + limit dextrin ⇌ alpha-maltotetraose + a debranched limit dextrin | intracellular | 3.2.1.33 | MetaCyc_GH9O_4381_MONOMER | -
MNXR37839_i | alpha-D-glucose 1-phosphate(2-) ⇌ a debranched limit dextrin + phosphate | intracellular | 2.4.1.1 | MetaCyc_GH9O_4363_MONOMER | -
MNXR19762_i | beta-D-glucose + a debranched limit dextrin ⇌ a limit dextrin with short branches + H2O | intracellular | 3.2.1.33 | - | -
MNXR63669_i | limit dextrin ⇌ a limit dextrin with short branches | intracellular | 2.4.1.25 | MetaCyc_GH9O_4362_MONOMER | -
MNXR62592_i | alpha-maltotriose + glucan ⇌ D-glucopyranose + glucan | intracellular | 2.4.1.25 | MetaCyc_GH9O_4362_MONOMER | -
MNXR33042_i: D-Glucose-1-phosphate phosphohydrolase | H2O + alpha-D-glucose 1-phosphate(2-) ⇌ D-glucopyranose + phosphate | intracellular | 3.1.3.10 | MetaCyc_GH9O_2429_MONOMER | -
MNXR61962_i | D-glucopyranose ⇌ keto-D-fructose | intracellular | 5.3.1.5 | MetaCyc_GH9O_4536_MONOMER | -
MNXR24215_i | H2O + D-fructofuranose 1-phosphate(2-) ⇌ keto-D-fructose + phosphate | intracellular | 3.1.3.- | MetaCyc_GH9O_3497_MONOMER | -
MNXR37417_i | H(+) + ADP + beta-D-fructofuranose 6-phosphate(2-) ⇌ keto-D-fructose + ATP | intracellular | 2.7.1.4 | MetaCyc_GH9O_3190_MONOMER | -
MNXR61734_i | H2O + alpha-D-glucose ⇌ alpha-maltohexaose + alpha-D-glucose | intracellular | 3.2.1.1, 3.2.1.98 | MetaCyc_GH9O_4542_MONOMER | -
MNXR14493_i | H2O + alpha-maltose ⇌ 2 alpha-D-glucose | intracellular | 3.2.1.107, 3.2.1.20, 3.2.1.22, 3.2.1.48, 3.2.1.84 | MetaCyc_GH9O_4967_MONOMER | -
MNXR62020_i | H2O + alpha-D-glucose ⇌ alpha-D-glucose + alpha-D-glucose | intracellular | 3.2.1.20 | MetaCyc_GH9O_3179_MONOMER or MetaCyc_GH9O_4967_MONOMER | -
MNXR61869_i | H2O + alpha-D-glucose ⇌ alpha-maltopentaose + alpha-D-glucose | intracellular | 3.2.1.1 | MetaCyc_GH9O_1185_MONOMER or MetaCyc_GH9O_4542_MONOMER | -
MNXR13851_i | beta-D-glucose + alpha-D-glucose ⇌ alpha,alpha-trehalose + H2O | intracellular | 3.2.1.28 | MetaCyc_GH9O_1421_MONOMER or MetaCyc_GH9O_4461_MONOMER | -
MNXR63373_i | alpha-D-glucose ⇌ starch | intracellular | 2.4.1.18 | MetaCyc_GH9O_4382_MONOMER | -
MNXR22478_i | starch + H2O ⇌ a large-branched glucan | intracellular | 3.2.1.1 | MetaCyc_GH9O_4542_MONOMER | -
MNXR61970_i | alpha-D-glucose ⇌ glycogen | intracellular | 2.4.1.18 | MetaCyc_GH9O_4382_MONOMER | -
MNXR61973_i | limit dextrin + alpha-D-glucose 1-phosphate(2-) ⇌ glycogen + phosphate | intracellular | 2.4.1.1 | MetaCyc_GH9O_4378_MONOMER or MetaCyc_GH9O_4363_MONOMER | -
MNXR22897_i | glycogen ⇌ a glucosylated glycogenin | intracellular | 2.4.1.18 | MetaCyc_GH9O_4382_MONOMER | -
MNXR63367_i | a glucosylated glycogenin + UDP ⇌ a glucosylated glycogenin + UDP-D-glucose(2-) | intracellular | 2.4.1.11 | MetaCyc_GH9O_4379_MONOMER | -
MNXR61899_i | cellulose + UDP ⇌ cellulose + UDP-D-glucose(2-) | intracellular | 2.4.1.12 | MetaCyc_GH9O_4482_MONOMER or MetaCyc_GH9O_4484_MONOMER or MetaCyc_GH9O_4485_MONOMER | -
MNXR61898_i | GDP(2-) + a 1,4-β-D-glucan ⇌ cellulose + GDP-D-glucose | intracellular | 2.4.1.29 | MetaCyc_GH9O_4482_MONOMER or MetaCyc_GH9O_4485_MONOMER | -
MNXR49662_i | cellodextrin ⇌ cellulose + H2O | intracellular | 3.2.1.4 | MetaCyc_GH9O_4483_MONOMER | -
MNXR63881_i | H(+) + UDP + galactosyl-(glucosyl)3-(heptosyl)3-Kdo2-lipid A-bisphosphate ⇌ UDP-D-glucose(2-) + galactosyl-(glucosyl)2-(heptosyl)3-Kdo2-lipid A-bisphosphate | intracellular | 2.4.1.58 | MetaCyc_GH9O_4603_MONOMER | -
MNXR63880_i | H(+) + UDP + galactosyl-(glucosyl)2-(heptosyl)3-Kdo2-lipid A-bisphosphate ⇌ UDP-D-glucose(2-) + galactosyl-glucosyl-(heptosyl)3-Kdo2-lipid A-bisphosphate | intracellular | 2.4.1.73 | MetaCyc_GH9O_4604_MONOMER | -
MNXR63879_i | H(+) + UDP + galactosyl-glucosyl-(heptosyl)3-Kdo2-lipid A-bisphosphate ⇌ UDP-alpha-D-galactose + glucosyl-(heptosyl)3-Kdo2-lipid A-bisphosphate | intracellular | 2.4.1.44 | MetaCyc_GH9O_4605_MONOMER | -
MNXR37957_i | H(+) + ADP + glucosyl-(heptosyl)3-Kdo2-lipid A-bisphosphate ⇌ ATP + glucosyl-(heptosyl)3-Kdo2-lipid A-phosphate | intracellular | 2.7.1.- | MetaCyc_GH9O_4602_MONOMER | -
MNXR37956_i | H(+) + ADP + glucosyl-(heptosyl)3-Kdo2-lipid A-phosphate ⇌ ADP-L-glycero-beta-D-manno-heptose + glucosyl-(heptosyl)2-Kdo2-lipid A-phosphate | intracellular | 2.4.-.- | MetaCyc_GH9O_4609_MONOMER | -
MNXR37955_i | H(+) + ADP + glucosyl-(heptosyl)2-Kdo2-lipid A-phosphate ⇌ ATP + glucosyl-(heptosyl)2-Kdo2-lipid A | intracellular | 2.7.1.- | MetaCyc_GH9O_4607_MONOMER | -
MNXR63878_i | H(+) + UDP + glucosyl-(heptosyl)2-Kdo2-lipid A ⇌ UDP-D-glucose(2-) + (heptosyl)2-Kdo2-lipid A | intracellular | 2.4.1.- | MetaCyc_GH9O_4608_MONOMER | -
MNXR37951_i | H(+) + ADP + (heptosyl)2-Kdo2-lipid A ⇌ ADP-L-glycero-beta-D-manno-heptose + heptosyl-Kdo2-lipid A | intracellular | 2.-.-.- | MetaCyc_GH9O_4597_MONOMER or MetaCyc_GH9O_4598_MONOMER | -
MNXR37961_i | H(+) + ADP + lipid A-core ⇌ ADP-L-glycero-beta-D-manno-heptose + galactosyl-(glucosyl)3-(heptosyl)3-Kdo2-lipid A-bisphosphate | intracellular | 2.4.-.- | - | -
MNXR37953_i | 2 H(+) + ADP-L-glycero-beta-D-manno-heptose + Kdo2-lipid A(6-) ⇌ ADP + heptosyl-Kdo2-lipid A | intracellular | 2.4.-.- | MetaCyc_GH9O_4598_MONOMER | -
MNXR61972_i | ADP + alpha-D-glucose ⇌ ADP-D-glucose + alpha-D-glucose | intracellular | 2.4.1.21 | MetaCyc_GH9O_4379_MONOMER | -
MNXR22483_i | a long-linear glucan + alpha-D-glucose ⇌ a short glucan | intracellular | 2.4.1.25 | MetaCyc_GH9O_4362_MONOMER | -
MNXR22480_i | H2O + a long-linear glucan ⇌ a short glucan | intracellular | 3.2.1.1 | MetaCyc_GH9O_4542_MONOMER | -
MNXR24111_i | CoA + a [pyruvate dehydrogenase E2 protein] N6-S-acetyldihydrolipoyl-L-lysine ⇌ a [pyruvate dehydrogenase E2 protein] N6-dihydrolipoyl-L-lysine + acetyl-CoA(4-) | intracellular | 2.3.1.12 | MetaCyc_GH9O_188_MONOMER or MetaCyc_GH9O_189_MONOMER or MetaCyc_GH9O_2586_MONOMER | -
MNXR24110_i | H(+) + NADH(2-) + a [pyruvate dehydrogenase E2 protein] N6-lipoyl-L-lysine ⇌ a [pyruvate dehydrogenase E2 protein] N6-dihydrolipoyl-L-lysine + NAD(+) | intracellular | 1.8.1.4 | MetaCyc_GH9O_188_MONOMER or MetaCyc_GH9O_191_MONOMER or MetaCyc_GH9O_2586_MONOMER | -
MNXR8037_i: fluoroacetaldehyde:NAD+ oxidoreductase | H2O + fluoroacetaldehyde + NAD(+) ⇌ 2 H(+) + NADH(2-) + fluoroacetate | intracellular | 1.2.1.69 | - | -
MNXR37188_i | H(+) + NADH(2-) + keto-D-fructuronate ⇌ D-mannonate + NAD(+) | intracellular | 1.1.1.57 | MetaCyc_GH9O_3906_MONOMER | -
MNXR21032_i | H(+) + NADH(2-) + (5-hydroxyindol-3-yl)acetaldehyde ⇌ NAD(+) + 5-hydroxytryptophol | intracellular | 1.1.1.1 | MetaCyc_GH9O_1491_MONOMER or MetaCyc_GH9O_1728_MONOMER or MetaCyc_GH9O_2684_MONOMER | -
MNXR4977_i | H(+) + NADH(2-) + D-tagaturonate ⇌ D-altronate + NAD(+) | intracellular | 1.1.1.58 | MetaCyc_GH9O_3906_MONOMER | -
MNXR5767_i | H(+) + NADH(2-) + oxalatosuccinate(3-) ⇌ D-threo-isocitrate(3-) + NAD(+) | intracellular | 1.1.1.-, 1.1.1.41 | MetaCyc_GH9O_2273_MONOMER | -
MNXR37261_i | H2O + NAD(+) + precorrin-3B ⇌ H(+) + NADH(2-) + precorrin-3A(7-) + dioxygen | intracellular | 1.14.13.83 | - | -
MNXR22349_i | NADH(2-) + H2O ⇌ (6R)-6beta-hydroxy-1,4,5,6-tetrahydronicotinamide adenine dinucleotide | intracellular | - | - | -
MNXR1516_i: R04049 | H(+) + NADH(2-) + 3-dehydro-2-deoxy-D-gluconate ⇌ 2-deoxy-D-gluconate + NAD(+) | intracellular | 1.1.1.125 | MetaCyc_GH9O_3746_MONOMER | -
RXN-13854 | NH4(+) + 2 H2O + 3 NAD(+) ⇌ nitrite + 3 NADH(2-) + 4 H(+) | intracellular | - | MetaCyc_GH9O_4314_MONOMER | -
MNXR22348_i | NADH(2-) + H2O ⇌ (6S)-6beta-hydroxy-1,4,5,6-tetrahydronicotinamide adenine dinucleotide | intracellular | - | - | -
MNXR9877_i | 2 H(+) + AMP + NMNH ⇌ NADH(2-) + H2O | intracellular | 3.6.1.18, 3.6.1.22, 3.6.1.9 | MetaCyc_GH9O_5145_MONOMER | -
RXN-13909 | q-10-formyldihydrofolate: C20H19N7O7 + NADH(2-) + H(+) ⇌ 10-formyltetrahydrofolate(2-) + NAD(+) | intracellular | - | MetaCyc_GH9O_2979_MONOMER | -
MNXR62026_i | (6S)-5,6,7,8-tetrahydrofolate + N-formylmethionyl-tRNA(fMet) ⇌ 10-formyltetrahydrofolate(2-) + L-methionyl-tRNA(fMet) | intracellular | 2.1.2.9 | MetaCyc_GH9O_4239_MONOMER | -
MNXR37719_i | 5,6,7,8-tetrahydrobiopterin + NAD(+) ⇌ H(+) + NADH(2-) + 7,8-dihydrobiopterin | intracellular | 1.5.1.- | MetaCyc_GH9O_2979_MONOMER | -
MNXR37718_i | 4a-hydroxytetrahydrobiopterin ⇌ H2O + 7,8-dihydrobiopterin | intracellular | 4.2.1.96 | - | -
MNXR645_i: (S)-Propane-1,2-diol:NAD+ oxidoreductase | H(+) + NADH(2-) + (S)-lactaldehyde ⇌ (S)-propane-1,2-diol + NAD(+) | intracellular | 1.1.1.77 | MetaCyc_GH9O_3690_MONOMER | -